One subsystem of AGORA2 Staphylococcus aureus subsp aureus MSSA476, a genome-scale metabolic model of Staphylococcus aureus subsp aureus MSSA476, version 2.01: 9 reactions and 8 genes.

- Acetyl-CoA + Butanoyl-CoA <-> 3-Oxohexanoyl-CoA + CoA in the cytosol. acetyl-CoA C-acyltransferase (butanoyl-CoA) (r) (EC 2.3.1.16), encoded by (SAS_RS01060 or SAS_RS02880 or SAS_RS01710) or (SAS_RS02880 or SAS_RS01710). MetaNetX MNXR343.
- Acetyl-CoA + Hexanoyl-CoA (n-C6:0CoA) <-> 3-Oxooctanoyl-CoA + CoA in the cytosol. acetyl-CoA C-acyltransferase (hexanoyl-CoA) (r) (EC 2.3.1.16), encoded by SAS_RS01710 or SAS_RS02880 or SAS_RS01060. MetaNetX MNXR344.
- Acetyl-CoA + Octanoyl-CoA (n-C8:0CoA) <-> 3-Oxodecanoyl-CoA + CoA in the cytosol. acetyl-CoA C-acyltransferase (octanoyl-CoA) (r) (EC 2.3.1.16), encoded by SAS_RS01710 or SAS_RS01060 or SAS_RS02880. MetaNetX MNXR345.
- Acetyl-CoA + Decanoyl-CoA (n-C10:0CoA) <-> 3-Oxododecanoyl-CoA + CoA in the cytosol. acetyl-CoA C-acyltransferase (decanoyl-CoA) (r) (EC 2.3.1.16), encoded by SAS_RS01060 or SAS_RS02880 or SAS_RS01710. MetaNetX MNXR346.
- Acetyl-CoA + Dodecanoyl-CoA (n-C12:0CoA) <-> 3-Oxotetradecanoyl-CoA + CoA in the cytosol. acetyl-CoA C-acyltransferase (dodecanoyl-CoA) (r) (EC 2.3.1.16), encoded by SAS_RS01710 or SAS_RS02880 or SAS_RS01060. MetaNetX MNXR347.
- Acetyl-CoA + Tetradecanoyl-CoA (n-C14:0CoA) <-> 3-oxopalmitoyl-CoA(4-) + CoA in the cytosol. acetyl-CoA C-acyltransferase (tetradecanoyl-CoA) (r) (EC 2.3.1.16), encoded by SAS_RS02880 or SAS_RS01060 or SAS_RS01710. MetaNetX MNXR348.
- Acetyl-CoA + ATP + Bicarbonate -> ADP + H+ + Malonyl-CoA + phosphate in the cytosol. Acetyl Coenzyme A Carboxylase (EC 6.4.1.2), encoded by SAS_RS08185 or SAS_RS08190. Rhea 11311; KEGG R00742; MetaNetX MNXR95219.
- acyl carrier protein + Malonyl-CoA <-> CoA + Malonyl-[acyl-carrier protein] in the cytosol. Malonyl Coenzyme A-Acp Transacylase (EC 2.3.1.85), encoded by SAS_RS06175. MetaNetX MNXR35619.
- acyl carrier protein + Acetyl-CoA <-> Acetyl-ACP + CoA in the cytosol. Acetyl Coenzyme A Acp Transacylase (EC 2.3.1.38), encoded by SAS_RS04555 and SAS_RS04550. MetaNetX MNXR35617.

Subsystem: Fatty acid oxidation